Omega-3 fatty acid metabolism in Homo sapiens
Subsystem of blankName (saracardoso/Metabolic_Models), a genome-scale metabolic model of Homo sapiens. It holds 75 reactions and 53 genes.

reaction | equation | compartment | EC | gene rule | PMID
MAR02472 | H+ + linolenoyl-CoA + NADPH + O2 -> (6Z,9Z,12Z,15Z)-octadecatetraenoyl-CoA + 2 H2O + NADP+ | cytosol | 1.14.19.- | FADS2 or FADS1 or FADS3 | - Closed in the default model.
MAR02475 | (6Z,9Z,12Z,15Z)-octadecatetraenoyl-CoA + H+ + malonyl-CoA -> 3-keto-eicosa-8,11,14,17-all-cis-tetraenoyl-CoA + CO2 + CoA | cytosol | 2.3.1.199 | ELOVL5 or ELOVL1 or ELOVL4 or ELOVL3 or ELOVL7 or ELOVL6 or ELOVL2 | 10970790, 10970790
MAR02478 | 3-keto-eicosa-8,11,14,17-all-cis-tetraenoyl-CoA + H+ + NADPH -> 3(S)-hydroxy-all-cis-8,11,14,17-eicosatetraenoyl-CoA + NADP+ | cytosol | 1.1.1.330 | HSD17B12 | 10970790, 10970790
MAR02480 | 3(S)-hydroxy-all-cis-8,11,14,17-eicosatetraenoyl-CoA -> eicosa-(2E,8Z,11Z,14Z,17Z)-pentaenoyl-CoA + H2O | cytosol | 4.2.1.134 | HACD3 or HIGD2A or HACD1 or HACD4 or HACD2 | 10970790, 10970790
MAR02482 | eicosa-(2E,8Z,11Z,14Z,17Z)-pentaenoyl-CoA + H+ + NADPH -> (8Z,11Z,14Z,17Z)-eicosatetraenoyl-CoA + NADP+ | cytosol | 1.3.1.93 | TECR or TECRL | 10970790, 10970790
MAR02484 | (8Z,11Z,14Z,17Z)-eicosatetraenoyl-CoA + H+ + NADPH + O2 -> (5Z,8Z,11Z,14Z,17Z)-eicosapentaenoyl-CoA + 2 H2O + NADP+ | cytosol | 1.14.19.- | FADS2 or FADS1 or FADS3 | - Closed in the default model.
MAR02486 | (5Z,8Z,11Z,14Z,17Z)-eicosapentaenoyl-CoA + H+ + malonyl-CoA -> 3-oxo-docosa-7,10,13,16,19-all-cis-pentaenoyl-CoA + CO2 + CoA | cytosol | 2.3.1.199 | ELOVL5 or ELOVL1 or ELOVL4 or ELOVL3 or ELOVL7 or ELOVL6 or ELOVL2 | 10970790, 10970790
MAR02489 | 3-oxo-docosa-7,10,13,16,19-all-cis-pentaenoyl-CoA + H+ + NADPH -> 3(S)-hydroxy-docosa-7,10,13,16,19-all-cis-pentaenoyl-CoA + NADP+ | cytosol | 1.1.1.330 | HSD17B12 | 10970790, 10970790
MAR02491 | 3(S)-hydroxy-docosa-7,10,13,16,19-all-cis-pentaenoyl-CoA -> 2-trans-7,10,13,16,19-all-cis-docosahexaenoyl-CoA + H2O | cytosol | 4.2.1.134 | HACD3 or HIGD2A or HACD1 or HACD4 or HACD2 | 10970790, 10970790
MAR02493 | 2-trans-7,10,13,16,19-all-cis-docosahexaenoyl-CoA + H+ + NADPH -> (7Z,10Z,13Z,16Z,19Z)-docosapentaenoyl-CoA + NADP+ | cytosol | 1.3.1.93 | TECR or TECRL | 10970790, 10970790
MAR02495 | (7Z,10Z,13Z,16Z,19Z)-docosapentaenoyl-CoA + H+ + NADPH + O2 -> (4Z,7Z,10Z,13Z,16Z,19Z)-docosahexaenoyl-CoA + 2 H2O + NADP+ | cytosol | - | - | - Closed in the default model.
MAR02497 | (7Z,10Z,13Z,16Z,19Z)-docosapentaenoyl-CoA + H+ + malonyl-CoA -> 3-oxo-tetracosa-9,12,15,18,21-all-cis-pentaenoyl-CoA + CO2 + CoA | cytosol | 2.3.1.199 | ELOVL5 or ELOVL1 or ELOVL4 or ELOVL3 or ELOVL7 or ELOVL6 or ELOVL2 | 10970790, 10970790 Closed in the default model.
MAR02499 | 3-oxo-tetracosa-9,12,15,18,21-all-cis-pentaenoyl-CoA + H+ + NADPH -> 3(S)-hydroxy-tetracosa-9,12,15,18,21-all-cis-pentaenoyl-CoA + NADP+ | cytosol | 1.1.1.330 | HSD17B12 | 10970790, 10970790
MAR02501 | 3(S)-hydroxy-tetracosa-9,12,15,18,21-all-cis-pentaenoyl-CoA -> 2-trans-9,12,15,18,21-all-cis-tetracosahexaenoyl-CoA + H2O | cytosol | 4.2.1.134 | HACD3 or HIGD2A or HACD1 or HACD4 or HACD2 | 10970790, 10970790
MAR02503 | 2-trans-9,12,15,18,21-all-cis-tetracosahexaenoyl-CoA + H+ + NADPH -> (9Z,12Z,15Z,18Z,21Z)-tetracosapentaenoyl-CoA + NADP+ | cytosol | 1.3.1.93 | TECR or TECRL | 10970790, 10970790
MAR02505 | (9Z,12Z,15Z,18Z,21Z)-tetracosapentaenoyl-CoA + H+ + NADH + O2 -> (6Z,9Z,12Z,15Z,18Z,21Z)-tetracosahexaenoyl-CoA + 2 H2O + NAD+ | cytosol | 1.14.19.3 | FADS2 or FADS1 or FADS3 | -
MAR02515 | (8Z,11Z,14Z,17Z)-eicosatetraenoyl-CoA + H+ + malonyl-CoA -> 3-oxo-docosa-10,13,16,19-all-cis-tetraenoyl-CoA + CO2 + CoA | cytosol | 2.3.1.199 | ELOVL5 or ELOVL1 or ELOVL4 or ELOVL3 or ELOVL7 or ELOVL6 or ELOVL2 | 10970790, 10970790
MAR02516 | 3-oxo-docosa-10,13,16,19-all-cis-tetraenoyl-CoA + H+ + NADPH -> 3(S)-hydroxy-docosa-10,13,16,19-all-cis-tetraenoyl-CoA + NADP+ | cytosol | 1.1.1.330 | HSD17B12 | 10970790, 10970790
MAR02518 | 3(S)-hydroxy-docosa-10,13,16,19-all-cis-tetraenoyl-CoA -> H2O + trans,cis,cis,cis,cis-2,10,13,16,19-docosapentaenoyl-CoA | cytosol | 4.2.1.134 | HACD3 or HIGD2A or HACD1 or HACD4 or HACD2 | 10970790, 10970790
MAR02520 | H+ + NADPH + trans,cis,cis,cis,cis-2,10,13,16,19-docosapentaenoyl-CoA -> 10,13,16,19-docosatetraenoyl-CoA + NADP+ | cytosol | 1.3.1.93 | TECR or TECRL | 10970790, 10970790
MAR02522 | 10,13,16,19-docosatetraenoyl-CoA + H+ + malonyl-CoA -> 3-oxo-tetracosa-12,15,18,21-all-cis-tetraenoyl-CoA + CO2 + CoA | cytosol | 2.3.1.199 | ELOVL5 or ELOVL1 or ELOVL4 or ELOVL3 or ELOVL7 or ELOVL6 or ELOVL2 | 10970790, 10970790
MAR02524 | 3-oxo-tetracosa-12,15,18,21-all-cis-tetraenoyl-CoA + H+ + NADPH -> 3(S)-hydroxy-tetracosa-12,15,18,21-all-cis-tetraenoyl-CoA + NADP+ | cytosol | 1.1.1.330 | HSD17B12 | 10970790, 10970790
MAR02526 | 3(S)-hydroxy-tetracosa-12,15,18,21-all-cis-tetraenoyl-CoA -> H2O + trans,cis,cis,cis,cis-2,12,15,18,21-tetracosapentaenoyl-CoA | cytosol | 4.2.1.134 | HACD3 or HIGD2A or HACD1 or HACD4 or HACD2 | 10970790, 10970790
MAR02528 | H+ + NADPH + trans,cis,cis,cis,cis-2,12,15,18,21-tetracosapentaenoyl-CoA -> 12,15,18,21-tetracosatetraenoyl-CoA + NADP+ | cytosol | 1.3.1.93 | TECR or TECRL | 10970790, 10970790
MAR02510 | (6Z,9Z,12Z,15Z,18Z,21Z)-tetracosahexaenoyl-CoA + O2 -> delta2-THA-CoA + H2O2 | peroxisome | 1.3.3.6 | ACOX3 or ACOX1 | 11734209, 11734209
MAR02511 | delta2-THA-CoA + H2O -> 3-hydroxy-THA-CoA | peroxisome | 4.2.1.17 | HADHA and EHHADH and ECI1 and ECI2 | 11734209, 11734209
MAR02512 | 3-hydroxy-THA-CoA + NAD+ -> 3-keto-THA-CoA + H+ + NADH | peroxisome | 1.1.1.35, 1.1.1.211 | ACAA1 and EHHADH and HSD17B4 | 11734209, 11734209
MAR02513 | 3-keto-THA-CoA + CoA -> (4Z,7Z,10Z,13Z,16Z,19Z)-docosahexaenoyl-CoA + acetyl-CoA | peroxisome | 2.3.1.16 | ACAA1 and MYO5B | 11734209, 11734209
MAR02530 | H+ + linolenoyl-CoA + malonyl-CoA -> 3-oxoeicosa-cis,cis,cis-11,14,17-trienoyl-CoA + CO2 + CoA | cytosol | 2.3.1.199 | ELOVL5 or ELOVL1 or ELOVL4 or ELOVL3 or ELOVL7 or ELOVL6 or ELOVL2 | 10970790, 10970790
MAR02533 | 3-oxoeicosa-cis,cis,cis-11,14,17-trienoyl-CoA + H+ + NADPH -> (3S)-hydroxy-eicosa-cis,cis,cis-11,14,17-trienoyl-CoA + NADP+ | cytosol | 1.1.1.330 | HSD17B12 | 10970790, 10970790
MAR02535 | (3S)-hydroxy-eicosa-cis,cis,cis-11,14,17-trienoyl-CoA -> H2O + trans,cis,cis,cis-2,11,14,17-eicosatetraenoyl-CoA | cytosol | 4.2.1.134 | HACD3 or HIGD2A or HACD1 or HACD4 or HACD2 | 10970790, 10970790
MAR02537 | H+ + NADPH + trans,cis,cis,cis-2,11,14,17-eicosatetraenoyl-CoA -> (11Z,14Z,17Z)-eicosatrienoyl-CoA + NADP+ | cytosol | 1.3.1.93 | TECR or TECRL | 10970790, 10970790
MAR02540 | (11Z,14Z,17Z)-eicosatrienoyl-CoA + H+ + malonyl-CoA -> 3-oxo-docosa-13,16,19-all-cis-trienoyl-CoA + CO2 + CoA | cytosol | 2.3.1.199 | ELOVL5 or ELOVL1 or ELOVL4 or ELOVL3 or ELOVL7 or ELOVL6 or ELOVL2 | 10970790, 10970790
MAR02541 | 3-oxo-docosa-13,16,19-all-cis-trienoyl-CoA + H+ + NADPH -> 3(S)-hydroxy-docosa-13,16,19-all-cis-trienoyl-CoA + NADP+ | cytosol | 1.1.1.330 | HSD17B12 | 10970790, 10970790
MAR02542 | 3(S)-hydroxy-docosa-13,16,19-all-cis-trienoyl-CoA -> H2O + trans,cis,cis,cis-2,13,16,19-docosatetraenoyl-CoA | cytosol | 4.2.1.134 | HACD3 or HIGD2A or HACD1 or HACD4 or HACD2 | 10970790, 10970790
MAR02543 | H+ + NADPH + trans,cis,cis,cis-2,13,16,19-docosatetraenoyl-CoA -> 13,16,19-docosatrienoyl-CoA + NADP+ | cytosol | 1.3.1.93 | TECR or TECRL | 10970790, 10970790
MAR02544 | EPA + O2 -> 5(S)-HpEPE | cytosol | 1.13.11.34 | ALOX5 | 10617998
MAR02545 | 5(S)-HEPE + H2O <-> 5(S)-HpEPE + 2 H+ | cytosol | - | - | 6330066
MAR02549 | 5(S)-HpEPE <-> H2O + leukotriene A5 | cytosol | - | - | 8847485
MAR02550 | H2O + leukotriene A5 -> 5,12-dihydroxy-(6E)-LTB5 | cytosol | - | - | 8847485
MAR02551 | H2O + leukotriene A5 <-> leukotriene B5 | cytosol | 3.3.2.6 | LTA4H | 6330066, 6096400
MAR02553 | H+ + leukotriene B5 + NADPH + O2 -> 20-hydroxy-LTB5 + H2O + NADP+ | cytosol | 1.14.13.30 | CYP4F11 or CYP4F22 or CYP4F2 or CYP4F8 or CYP4F3 | 8847485
MAR02552 | GSH + leukotriene A5 <-> leukotriene C5 | cytosol | 4.4.1.20 | LTC4S | 6096400, 6330066
MAR02556 | H2O + leukotriene C5 <-> glutamate + leukotriene D5 | cytosol | 2.3.2.2 | GGT5 or GGT1 or GGTLC2 or GGT7 or GGT2P or GGT6 or GGTLC3 | 6096400, 6330066
MAR02546 | 5(S)-HEPE + NADP+ <-> 5-oxo-EPE + H+ + NADPH | cytosol | 1.1.1.184 | DHRS4 or CBR1 or CBR3 | 8847485
MAR02548 | 5(S)-HEPE + NADP+ <-> 5-oxo-EPE + H+ + NADPH | peroxisome | 1.1.1.184 | DHRS4 or CBR1 or CBR3 | 8847485
MAR02555 | H+ + leukotriene B5 + NADPH + O2 -> 20-hydroxy-LTB5 + H2O + NADP+ | endoplasmic reticulum | 1.14.13.30 | CYP4F11 or CYP4F22 or CYP4F2 or CYP4F8 or CYP4F3 | 8847485
MAR02557 | EPA + O2 -> 15(R)-HpEPE | cytosol | 1.14.99.1 | PTGS2 or PTGS1 | 11034610
MAR02558 | 15(R)-HpEPE -> 15(S)-HpEPE | cytosol | - | - | - Closed in the default model.
MAR02560 | 15(R)-HEPE + H2O <-> 15(R)-HpEPE + 2 H+ | cytosol | - | - | -
MAR02559 | 15(S)-HEPE + H2O -> 15(S)-HpEPE + 2 H+ | cytosol | - | - | 11034610 Closed in the default model.
MAR02561 | 15(R)-HEPE + O2 -> 5(S),6(S)-epoxy-15(R)-HEPE + H2O | cytosol | 1.13.11.34 | ALOX5 | -
MAR02562 | 5(S),6(S)-epoxy-15(R)-HEPE + H2O -> 15-epi-lipoxin B5 | cytosol | 3.3.2.9, 3.3.2.10 | EPHX2 or EPHX1 | 11034610
MAR02563 | 5(S),6(S)-epoxy-15(R)-HEPE + H2O -> 15-epi-lipoxin A5 | cytosol | 3.3.2.9, 3.3.2.10 | EPHX2 or EPHX1 | 11034610
MAR02565 | EPA + O2 -> 5(S)-HpEPE | nucleus | 1.13.11.34 | ALOX5 | 10617998
MAR02566 | EPA + O2 -> 15(R)-HpEPE | nucleus | 1.14.99.1 | PTGS2 or PTGS1 | 11034610
MAR02567 | 15(R)-HEPE + H2O <-> 15(R)-HpEPE + 2 H+ | nucleus | - | - | -
MAR02568 | 15(R)-HEPE + O2 -> 5(S),6(S)-epoxy-15(R)-HEPE + H2O | nucleus | 1.13.11.34 | ALOX5 | 11034610
MAR02570 | EPA + O2 -> 15(R)-HpEPE | endoplasmic reticulum | 1.14.99.1 | PTGS2 or PTGS1 | 11034610
MAR02571 | 15(R)-HEPE + H2O <-> 15(R)-HpEPE + 2 H+ | endoplasmic reticulum | - | - | -
MAR02572 | 15(R)-HEPE + O2 -> 5(S),6(S)-epoxy-15(R)-HEPE + H2O | endoplasmic reticulum | 1.13.11.34 | ALOX5 | 11034610
MAR02573 | 5(S),6(S)-epoxy-15(R)-HEPE + H2O -> 15-epi-lipoxin A5 | endoplasmic reticulum | 3.3.2.9, 3.3.2.10 | EPHX2 or EPHX1 | 11034610
MAR02574 | 5(S),6(S)-epoxy-15(R)-HEPE + H2O -> 15-epi-lipoxin B5 | endoplasmic reticulum | 3.3.2.9, 3.3.2.10 | EPHX2 or EPHX1 | 11034610
MAR02576 | EPA + O2 -> 15(R)-HpEPE | peroxisome | 1.14.99.1 | PTGS2 or PTGS1 | 11034610
MAR02577 | 15(R)-HEPE + H2O <-> 15(R)-HpEPE + 2 H+ | peroxisome | - | - | -
MAR02578 | 15(R)-HEPE + O2 -> 5(S),6(S)-epoxy-15(R)-HEPE + H2O | peroxisome | 1.13.11.34 | ALOX5 | -
MAR02579 | 5(S),6(S)-epoxy-15(R)-HEPE + H2O -> 15-epi-lipoxin A5 | peroxisome | 3.3.2.9, 3.3.2.10 | EPHX2 or EPHX1 | 11034610
MAR02580 | 5(S),6(S)-epoxy-15(R)-HEPE + H2O -> 15-epi-lipoxin B5 | peroxisome | 3.3.2.9, 3.3.2.10 | EPHX2 or EPHX1 | 11034610
MAR02581 | EPA + H+ + NADPH + 2 O2 -> H2O + NADP+ + PGH3 | cytosol | 1.14.99.1 | PTGS2 or PTGS1 or TBCB | - Closed in the default model.
MAR02583 | PGH3 -> prostaglandin E3 | cytosol | 5.3.99.3 | PTGES3 or PTGES2 or PTGES | 12234478 Closed in the default model.
MAR02582 | EPA + H+ + NADPH + 2 O2 -> H2O + NADP+ + PGH3 | nucleus | 1.14.99.1 | PTGS2 or PTGS1 or TBCB | - Closed in the default model.
MAR02584 | PGH3 -> prostaglandin E3 | nucleus | 5.3.99.3 | PTGES3 or PTGES2 or PTGES | 12234478 Closed in the default model.
MAR02586 | (18R)-HEPE + O2 -> 5,6-epoxy,(18R)-HEPE + H2O | cytosol | 1.13.11.34 | ALOX5 | -
MAR02587 | 5,12,18R-TriHEPE <-> 5,6-epoxy,(18R)-HEPE + H2O | cytosol | - | - | 11034610
MAR02588 | (18R)-hydroxy-(5Z,8Z,11Z,14Z,16E)-eicosapentaenoic acid + O2 <-> 5,6-epoxy,(18R)-HEPE + H2O | cytosol | 1.13.11.34 | ALOX5 | 11034610